Path2Models BMID000000141770: Penicillin and cephalosporin biosynthesis
Organism: Thermobispora bispora (strain ATCC 19993 / DSM 43833 / CBS 139.67 / JCM 10125 / NBRC 14880 / R51)
2 reactions and 3 genes.
The model assigns no subsystems; reactions are grouped by the KEGG pathway of their KEGG reaction, so a group may be only a fragment of its pathway. Arrows are two-way because the pipeline did not curate directions.

- H2O + penicillin <-> 6-aminopenicillanic acid zwitterion + fatty acid anion in the intracellular. Penicillin amidohydrolase (EC 3.5.1.11), encoded by Tbis_3458 or MetaCyc_GHSI_3519_MONOMER. KEGG R02170.
- H(+) + deacetylcephalosporin C(1-) + acetate <-> cephalosporin C(1-) + H2O in the intracellular. Cephalosporin-C acetylhdrolase (EC 3.1.1.41), encoded by Tbis_1965. KEGG R03062.

Genes: Tbis_3458, MetaCyc_GHSI_3519_MONOMER, Tbis_1965